# Quorum sensing - Pseudomonas putida ND6
KEGG pathway ppi02024
Organism: Pseudomonas putida ND6 (Prokaryotes > Bacteria > other Gammaproteobacteria > Pseudomonas)
The steps and any description are KEGG's general ones. This genome's genes are matched to them by orthology.
Class: Cellular Processes > Cellular community - prokaryotes

Interactions and regulation (reference wiring, genes placed by orthology)
Key: -> activation, -| inhibition, => induced expression, =| repressed expression, --- binding, -+- dissociation, ..> indirect effect, -/- lost interaction, ... state change.
YSA_08389 [qseC]/YSA_09731 [qseC] -> YSA_08388 [qseB]/YSA_09730 [qseB]; YSA_08541 [kdpE] (phosphorylation)
YSA_05856 [crp] => YSA_05204 [zur]

Genes
YSA_03900: RNA-binding protein Hfq [K03666]
YSA_05844: anthranilate synthase component I [K01657; EC 4.1.3.27]
YSA_05850: anthranilate synthase component II [K01658; EC 4.1.3.27]
YSA_01181: phospho-2-dehydro-3-deoxyheptonate aldolase [K01626; EC 2.5.1.54]
YSA_02025: phospho-2-dehydro-3-deoxyheptonate aldolase [K01626; EC 2.5.1.54]
YSA_10425: phospho-2-dehydro-3-deoxyheptonate aldolase [K01626; EC 2.5.1.54]
YSA_08389: integral membrane sensor signal transduction histidine kinase [K07645; EC 2.7.13.3]
YSA_09731: integral membrane sensor signal transduction histidine kinase [K07645; EC 2.7.13.3]
YSA_08388: two component transcriptional regulator [K07666]
YSA_09730: two component transcriptional regulator [K07666]
YSA_08541: Two component transcriptional regulator [K07667]
YSA_02327: Fe3 ABC transporter periplasmic component-like protein [K02055]
YSA_02679: extracellular solute-binding protein [K02055]
YSA_05833: extracellular solute-binding protein [K02055]
YSA_09280: extracellular solute-binding protein [K02055]
YSA_09963: spermidine/putrescine-binding periplasmic protein-like protein [K02055]
YSA_02332: binding-protein-dependent transport systems inner membrane component [K02053]
YSA_02684: binding-protein-dependent transport systems inner membrane component [K02053]
YSA_05839: binding-protein-dependent transport systems inner membrane component [K02053]
YSA_09276: binding-protein-dependent transport systems inner membrane component [K02053]
YSA_02331: Binding-protein-dependent transport systems inner membrane component [K02054]
YSA_02682: binding-protein-dependent transport systems inner membrane component [K02054]
YSA_05836: binding-protein-dependent transport systems inner membrane component [K02054]
YSA_09278: binding-protein-dependent transport systems inner membrane component [K02054]
YSA_02334: ABC transporter [K02052]
YSA_02681: spermidine/putrescine ABC transporter ATPase [K02052]
YSA_05831: spermidine/putrescine ABC transporter ATPase [K02052]
YSA_09273: ABC transporter-like protein [K02052]
YSA_00292: branched-chain amino acid ABC transporter periplasmic component-like protein [K01999]
YSA_03849: extracellular ligand-binding receptor [K01999]
YSA_06288: branched chain amino acid ABC transporter amino acid-binding protein [K01999]
YSA_07338: extracellular ligand-binding receptor [K01999]
YSA_09797: branched-chain amino acid ABC transporter periplasmic component-like protein [K01999]
YSA_09800: branched-chain amino acid ABC transporter periplasmic component-like protein [K01999]
YSA_09836: branched-chain amino acid ABC transporter periplasmic component-like protein [K01999]
YSA_03847: inner-membrane translocator [K01997]
YSA_06286: inner-membrane translocator [K01997]
YSA_07335: inner-membrane translocator [K01997]
YSA_09793: inner-membrane translocator [K01997]
YSA_09834: inner-membrane translocator [K01997]
YSA_03845: inner-membrane translocator [K01998]
YSA_06283: inner-membrane translocator [K01998]
YSA_07333: leucine/isoleucine/valine transporter permease [K01998]
YSA_09795: inner-membrane translocator [K01998]
YSA_09835: inner-membrane translocator [K01998]
YSA_03843: branched chain amino acid ABC transporter ATP-binding protein [K01995]
YSA_06281: ABC transporter-like protein [K01995]
YSA_07331: leucine/isoleucine/valine transporter ATP-binding subunit [K01995]
YSA_09791: ABC transporter-like protein [K01995]
YSA_09832: ABC transporter-like protein [K01995]
YSA_03842: branched chain amino acid ABC transporter ATP-binding protein [K01996]
YSA_06280: branched chain amino acid ABC transporter ATP-binding protein [K01996]
YSA_07330: branched chain amino acid ABC transporter ATP-binding protein [K01996]
YSA_09802: ABC transporter-like protein [K01996]
YSA_06692: glycoprotein [K20276]
YSA_07794: FadD2 [K01897; EC 6.2.1.3]
YSA_07799: acyl coenzyme A synthetase 1 [K01897; EC 6.2.1.3]
YSA_05856: cAMP-regulatory protein [K10914]
YSA_05204: ferric uptake regulator family protein [K09823]
YSA_06062: GTP cyclohydrolase II [K01497; EC 3.5.4.25]
YSA_06049: riboflavin biosynthesis protein RibD [K11752; EC 3.5.4.26, 1.1.1.193]
YSA_09598: hypothetical protein [K09936]
YSA_01660: RND family efflux transporter MFP subunit [K18306]
YSA_01658: acriflavin resistance protein [K18307]
YSA_00187: RND efflux system outer membrane lipoprotein [K18139]
YSA_02890: RND efflux system outer membrane lipoprotein [K18139]
YSA_03141: RND efflux system outer membrane lipoprotein [K18139]
YSA_08487: RND efflux system outer membrane lipoprotein [K18139]
YSA_08937: extracellular solute-binding protein [K02035]
YSA_08941: extracellular solute-binding protein [K02035]
YSA_08939: binding-protein-dependent transport systems inner membrane component [K02033]
YSA_08943: binding-protein-dependent transport systems inner membrane component [K02034]
YSA_08944: ABC transporter-like protein [K02031]
YSA_08946: ABC transporter-like protein [K02032]
YSA_05054: putative inner membrane protein translocase component YidC [K03217]
YSA_05910: preprotein translocase subunit SecE [K03073]
YSA_03392: preprotein translocase subunit SecG [K03075]
YSA_05966: preprotein translocase subunit SecY [K03076]
YSA_06757: preprotein translocase subunit YajC [K03210]
YSA_02972: preprotein translocase subunit SecA [K03070; EC 7.4.2.8]
YSA_04355: signal recognition particle-docking protein FtsY [K03110]
YSA_04207: preprotein translocase subunit SecB [K03071]
YSA_02724: signal recognition particle protein [K03106; EC 3.6.5.4]
